One subsystem of AGORA2 Bacteroides vulgatus ERR1022411, a genome-scale metabolic model of Bacteroides vulgatus ERR1022411, version 2.01: 3 reactions and 8 genes.

1. prephenate dehydrogenase, EC 1.3.1.12
   Nicotinamide adenine dinucleotide + Prephenate => 3-(4-hydroxyphenyl)pyruvate + Carbon dioxide + Nicotinamide adenine dinucleotide - reduced  (cytosol)
   Genes: ERR1022411.contigs.RAST.CDS.4402

2. Tyrosine Transaminase, EC 2.6.1.1, 2.6.1.5, 2.6.1.57, 2.6.1.9
   2-Oxoglutarate + L-tyrosine <=> 3-(4-hydroxyphenyl)pyruvate + L-glutamate  (cytosol)
   Genes: (ERR1022411.contigs.RAST.CDS.3170 or ERR1022411.contigs.RAST.CDS.1350 or ERR1022411.contigs.RAST.CDS.4418 or ERR1022411.contigs.RAST.CDS.38 or ERR1022411.contigs.RAST.CDS.3693 or ERR1022411.contigs.RAST.CDS.2666) or ERR1022411.contigs.RAST.CDS.4418 or (unknown gene and ERR1022411.contigs.RAST.CDS.4434)

3. PrephenateNADP+ oxidoreductase(decarboxylating), EC 1.3.1.13
   Nicotinamide adenine dinucleotide phosphate + Prephenate => 3-(4-hydroxyphenyl)pyruvate + Carbon dioxide + Nicotinamide adenine dinucleotide phosphate - reduced  (cytosol)
   Genes: ERR1022411.contigs.RAST.CDS.4402

Genes: ERR1022411.contigs.RAST.CDS.4402, ERR1022411.contigs.RAST.CDS.3170, ERR1022411.contigs.RAST.CDS.1350, ERR1022411.contigs.RAST.CDS.4418, ERR1022411.contigs.RAST.CDS.38, ERR1022411.contigs.RAST.CDS.3693, ERR1022411.contigs.RAST.CDS.2666, ERR1022411.contigs.RAST.CDS.4434

Subsystem: Tyrosine metabolism